Tyrosine, Tryptophan, and Phenylalanine Metabolism in an organism or community that the file does not name
Subsystem of bin.2.orig (franciscozorrilla/metaGEM), a genome-scale metabolic model of an organism or community that the file does not name. It holds 20 reactions and 9 genes.
The model file names no subsystems; reactions are grouped by the subsystem or pathway that their identifiers have in BiGG, VMH, KEGG or MetaCyc, so a group may be only a fragment of its pathway.

reaction | equation | compartment | EC | gene rule | PMID
DDPA: 3-deoxy-D-arabino-heptulosonate 7-phosphate synthetase | D-Erythrose 4-phosphate + H2O + Phosphoenolpyruvate → 2-Dehydro-3-deoxy-D-arabino-heptonate 7-phosphate + Phosphate | cytosol | 2.5.1.54 | NODE_1498_length_2653_cov_2_356428 | -
DHQS: 3-dehydroquinate synthase | 2-Dehydro-3-deoxy-D-arabino-heptonate 7-phosphate → 3-Dehydroquinate + Phosphate | cytosol | 4.2.3.4 | NODE_2264_length_2067_cov_2_244533 | -
DHQTi: 3-dehydroquinate dehydratase, irreversible | 3-Dehydroquinate → 3-Dehydroshikimate + H2O | cytosol | 4.2.1.10 | NODE_2264_length_2067_cov_2_244533 or NODE_3374_length_1632_cov_2_071021 | -
SHK3Dr: Shikimate dehydrogenase | 3-Dehydroshikimate + H+ + NADPH ⇌ NADP+ + Shikimate | cytosol | 1.1.1.282 | NODE_2264_length_2067_cov_2_244533 | -
SHKK: Shikimate kinase | ATP + Shikimate → ADP + H+ + Shikimate 5-phosphate | cytosol | 2.7.1.71 | NODE_2264_length_2067_cov_2_244533 or NODE_5041_length_1307_cov_1_400160 | -
PSCVT: 3-phosphoshikimate 1-carboxyvinyltransferase | Phosphoenolpyruvate + Shikimate 5-phosphate ⇌ 5-O-(1-Carboxyvinyl)-3-phosphoshikimate + Phosphate | cytosol | 2.5.1.19 | NODE_2264_length_2067_cov_2_244533 | -
CHORS: Chorismate synthase | 5-O-(1-Carboxyvinyl)-3-phosphoshikimate → Chorismate + Phosphate | cytosol | 4.2.3.5 | NODE_4220_length_1437_cov_1_992041 | -
ANS: Anthranilate synthase | Chorismate + L-Glutamine → Anthranilate + L-Glutamate + H+ + Pyruvate | cytosol | 4.1.3.27 | NODE_3140_length_1700_cov_3_122188 | -
ANPRT: Anthranilate phosphoribosyltransferase | Anthranilate + 5-Phospho-alpha-D-ribose 1-diphosphate → Diphosphate + N-(5-Phospho-D-ribosyl)anthranilate | cytosol | 2.4.2.18 | - | -
PRAIi: Phosphoribosylanthranilate isomerase (irreversible) | N-(5-Phospho-D-ribosyl)anthranilate → 1-(2-Carboxyphenylamino)-1-deoxy-D-ribulose 5-phosphate | cytosol | 5.3.1.24 | - | -
IGPS: Indole-3-glycerol-phosphate synthase | 1-(2-Carboxyphenylamino)-1-deoxy-D-ribulose 5-phosphate + H+ → C'-(3-Indolyl)-glycerol 3-phosphate + CO2 + H2O | cytosol | 4.1.1.48 | - | -
TRPS1: Tryptophan synthase (indoleglycerol phosphate) | C'-(3-Indolyl)-glycerol 3-phosphate + L-Serine → Glyceraldehyde 3-phosphate + H2O + L-Tryptophan | cytosol | 4.2.1.20 | NODE_701_length_4275_cov_2_157346 | -
TRPAS2: Tryptophanase (L-tryptophan) | H2O + L-Tryptophan ⇌ Indole + Ammonium + Pyruvate | cytosol | 4.1.99.1 | - | -
TRPS2: Tryptophan synthase (indole) | Indole + L-Serine → H2O + L-Tryptophan | cytosol | 4.2.1.20 | NODE_701_length_4275_cov_2_157346 | -
PHETA1: Phenylalanine transaminase | 2-Oxoglutarate + L-Phenylalanine ⇌ L-Glutamate + Phenylpyruvate | cytosol | 2.6.1.9 | NODE_2711_length_1847_cov_2_290179 or NODE_5334_length_1265_cov_1_800826 | -
TYRTA: Tyrosine transaminase | 2-Oxoglutarate + L-Tyrosine ⇌ 3-(4-Hydroxyphenyl)pyruvate + L-Glutamate | cytosol | 2.6.1.1, 2.6.1.5, 2.6.1.57 | NODE_5334_length_1265_cov_1_800826 | -
IOR2b: Indolepyruvate ferredoxin oxidoreductase (phenylpyvurate) | CoA + Phenylpyruvate + Ferredoxin (oxidized form 4:2) ⇌ CO2 + H+ + Phenylacetyl-CoA + Ferredoxin (reduced form 4:2) | cytosol | - | - | -
CHORM: Chorismate mutase | Chorismate → Prephenate | cytosol | 5.4.99.5 | NODE_1498_length_2653_cov_2_356428 | -
PPNDH: Prephenate dehydratase | H+ + Prephenate → CO2 + H2O + Phenylpyruvate | cytosol | 4.2.1.91 | - | -
INDPYRD: Indole 3 pyruvate decarboxylase | H+ + Indolepyruvate ⇌ CO2 + Indole 3 acetaldehyde | cytosol | 4.1.1.74 | - | -